One subsystem of SRR9205621.asm1 (Gibbons-Lab/2021_microbiome_course_data), a genome-scale metabolic model of an organism or community that the file does not name: 5 reactions and 4 genes.
The model file names no subsystems; reactions are grouped by the subsystem or pathway that their identifiers have in BiGG, VMH, KEGG or MetaCyc, so a group may be only a fragment of its pathway.

- Allantoin + H2O => Allantoate + H+ in the cytosol. Allantoinase (EC 3.5.2.5), encoded by k141_46_181.
- L-Glutamate + H2O + Nicotinamide adenine dinucleotide <=> 2-Oxoglutarate + 2 H+ + Nicotinamide adenine dinucleotide - reduced + Ammonia in the cytosol. Glutamate dehydrogenase (NAD) (EC 1.4.1.2, 1.4.1.3, 1.4.1.4), encoded by k141_29_37.
- CO2 + 5,10-Methylenetetrahydrofolate + Nicotinamide adenine dinucleotide - reduced + Ammonium => Glycine + Nicotinamide adenine dinucleotide + 5,6,7,8-Tetrahydrofolate in the cytosol. Glycine cleavage system, cytosol (EC 1.4.4.2, 1.8.1.4, 2.1.2.10), encoded by k141_46_18.
- H+ + Nicotinamide adenine dinucleotide - reduced + 2 Nitric oxide => H2O + Nitrous oxide + Nicotinamide adenine dinucleotide in the cytosol. NADH:flavorubredoxin oxidoreductase (EC 1.7.1.14), encoded by k141_74_52.
- H2O + 2 H+ + (-)-Ureidoglycolate => CO2 + Glyoxylate + 2 Ammonium in the cytosol. Ureidoglycolate hydrolase (EC 3.5.1.116, 3.5.3.19), no gene assigned.

Subsystem: Nitrogen metabolism